CoA synthesis in Aliivibrio salmonicida
Subsystem of Aliivibrio_salmonicida_A_NWS_MAG_00012_testmultiplegenomes (TheMEMOLab/SalmonMicrobialGenomeAtlas_SMGA), a genome-scale metabolic model of Aliivibrio salmonicida. It holds 9 reactions and 6 genes.

1. acyl-carrier protein synthase (ACPS1), EC 2.7.8.7
   apoprotein + Coenzyme A → acyl carrier protein + proton + adenosine 3,5-bismonophosphate(4-)  (cytosol)
   Genes: Aliivibrio_salmonicida_A_NWS_MAG_00012__testmultiplegenomes.RAST.CDS.1043

2. 3-methyl-2-oxobutanoate hydroxymethyltransferase (MOHMT), EC 2.1.2.11
   3-methyl-2-oxobutanoate + Water + 5,10-Methylenetetrahydrofolate → 2-Dehydropantoate + 5,6,7,8-Tetrahydrofolate  (cytosol)
   Genes: Aliivibrio_salmonicida_A_NWS_MAG_00012__testmultiplegenomes.RAST.CDS.1316

3. pantothenate synthase (PANTS), EC 6.3.2.1
   beta-alanine + ATP + (R)-Pantoate → AMP + proton + (R)-Pantothenate + Diphosphate  (cytosol)
   Genes: Aliivibrio_salmonicida_A_NWS_MAG_00012__testmultiplegenomes.RAST.CDS.1317

4. Pantothenate Kinase (PNTK), EC 2.7.1.33
   ATP + (R)-Pantothenate → D-4-Phosphopantothenate + ADP + proton  (cytosol)

5. Phosphopantothenate-Cysteine Ligase (PPNCL3), EC 6.3.2, 6.3.2.5
   D-4-Phosphopantothenate + ATP + L-cysteine → N-((R)-4-Phosphopantothenoyl)-L-cysteine + AMP + proton + Diphosphate  (cytosol)
   Genes: Aliivibrio_salmonicida_A_NWS_MAG_00012__testmultiplegenomes.RAST.CDS.1810

6. Phosphopantothenoylcysteine Decarboxylase (PPCDC), EC 4.1.1.36
   N-((R)-4-Phosphopantothenoyl)-L-cysteine + proton → Carbon dioxide + Pantetheine 4-phosphate  (cytosol)
   Genes: Aliivibrio_salmonicida_A_NWS_MAG_00012__testmultiplegenomes.RAST.CDS.1810

7. Phosphopantetheine Adenylyltransferase (Ec 2.7.7.3) (PTPAT)
   ATP + proton + Pantetheine 4-phosphate → Dephospho-CoA + Diphosphate  (cytosol)
   Genes: Aliivibrio_salmonicida_A_NWS_MAG_00012__testmultiplegenomes.RAST.CDS.1817

8. Dephospho Coenzyme A Kinase (DPCOAK), EC 2.7.1.24
   ATP + Dephospho-CoA → ADP + Coenzyme A + proton  (cytosol)
   Genes: Aliivibrio_salmonicida_A_NWS_MAG_00012__testmultiplegenomes.RAST.CDS.924

9. (R)-4-Phosphopantothenate:L-Cysteine Ligase Ec:6.3.2.5 (r0671)
   D-4-Phosphopantothenate + CTP + L-cysteine → N-((R)-4-Phosphopantothenoyl)-L-cysteine + CMP + proton + Diphosphate  (cytosol)
   Genes: Aliivibrio_salmonicida_A_NWS_MAG_00012__testmultiplegenomes.RAST.CDS.1810

Genes: Aliivibrio_salmonicida_A_NWS_MAG_00012__testmultiplegenomes.RAST.CDS.1043, Aliivibrio_salmonicida_A_NWS_MAG_00012__testmultiplegenomes.RAST.CDS.924, Aliivibrio_salmonicida_A_NWS_MAG_00012__testmultiplegenomes.RAST.CDS.1316, Aliivibrio_salmonicida_A_NWS_MAG_00012__testmultiplegenomes.RAST.CDS.1317, Aliivibrio_salmonicida_A_NWS_MAG_00012__testmultiplegenomes.RAST.CDS.1810, Aliivibrio_salmonicida_A_NWS_MAG_00012__testmultiplegenomes.RAST.CDS.1817